One subsystem of SRR9220443.asm1 (Gibbons-Lab/2021_microbiome_course_data), a genome-scale metabolic model of an organism or community that the file does not name: 159 reactions and 129 genes.
The model file names no subsystems; reactions are grouped by the subsystem or pathway that their identifiers have in BiGG, VMH, KEGG or MetaCyc, so a group may be only a fragment of its pathway.

reaction | equation | compartment | EC | gene rule | PMID
2 Phosphoglycolate transport inout via proton symport | 2-Phosphoglycolate [extracellular space] + H+ [extracellular space] <-> 2-Phosphoglycolate [cytosol] + H+ [cytosol] | several | - | - | -
3 methylbutanoic acid transport H symport | 3 methylbutanoic acid [cytosol] + H+ [cytosol] <-> 3 methylbutanoic acid [extracellular space] + H+ [extracellular space] | several | - | - | -
MNXR68734 | 4-Hydroxy-benzyl alcohol [extracellular space] <-> 4-Hydroxy-benzyl alcohol [cytosol] | several | - | - | -
Trans-4-Hydroxy-L-proline transport (transport mechanism unknown - evidence from biolog data) | Trans 4 Hydroxy L proline [extracellular space] <-> Trans 4 Hydroxy L proline [cytosol] | several | - | - | -
Acetoacetate transport (transport mechanism unknown - evidence from biolog data) | Acetoacetate [extracellular space] <-> Acetoacetate [cytosol] | several | - | - | -
N-Acetyl-D-glucosamine transport via PEP:Pyr PTS | N-Acetyl-D-glucosamine [extracellular space] + Phosphoenolpyruvate [cytosol] -> N-Acetyl-D-glucosamine 6-phosphate [cytosol] + Pyruvate [cytosol] | several | - | k141_24_125 or k141_24_328 or (k141_24_125 and k141_24_328) | -
Galactose transport via PTS | D-Galactose [extracellular space] + Phosphoenolpyruvate [cytosol] <-> D-Galactose 6-phosphate [cytosol] + Pyruvate [cytosol] | several | - | k141_24_328 | -
L-alanine transport via ABC system | L-Alanine [extracellular space] + ATP [cytosol] + H2O [cytosol] -> ADP [cytosol] + L-Alanine [cytosol] + H+ [cytosol] + Phosphate [cytosol] | several | - | k141_20_126 or k141_20_127 or k141_20_349 or k141_6_2 or k141_6_3 or (k141_24_28 and k141_24_29 and k141_24_30 and k141_24_31) | -
Arbutin transport via PEPPyr PTS | Arbutin [extracellular space] + Phosphoenolpyruvate [cytosol] -> Arbutin 6-phosphate [cytosol] + Pyruvate [cytosol] | several | - | k141_24_328 or (k141_24_125 and k141_24_328) | -
L-arabinose transport via ABC system | L-Arabinose [extracellular space] + ATP [cytosol] + H2O [cytosol] -> ADP [cytosol] + L-Arabinose [cytosol] + H+ [cytosol] + Phosphate [cytosol] | several | 3.6.3.17 | k141_0_103 and k141_6_7 and k141_7_21 | -
L-arabinose transport via proton symport | L-Arabinose [extracellular space] + H+ [extracellular space] -> L-Arabinose [cytosol] + H+ [cytosol] | several | - | k141_16_225 or k141_6_8 | -
L-ascorbate transport via PEP:Pyr PTS | L-Ascorbate [extracellular space] + Phosphoenolpyruvate [cytosol] -> L-ascorbate-6-phosphate [cytosol] + Pyruvate [cytosol] | several | - | k141_24_328 and k141_24_332 | -
L-aspartate transport via ABC system | L-Aspartate [extracellular space] + ATP [cytosol] + H2O [cytosol] -> ADP [cytosol] + L-Aspartate [cytosol] + H+ [cytosol] + Phosphate [cytosol] | several | 3.6.3.21 | k141_20_126 or k141_20_127 or k141_20_349 or k141_6_2 or k141_6_3 or (k141_10_17 and k141_20_128) or (k141_20_126 and k141_20_127) | -
Beta Alanine transport in via proton symport | Beta-Alanine [extracellular space] + H+ [extracellular space] -> Beta-Alanine [cytosol] + H+ [cytosol] | several | - | k141_0_89 | -
Biotin ABC transporter | ATP [cytosol] + Biotin [extracellular space] + H2O [cytosol] -> ADP [cytosol] + Biotin [cytosol] + H+ [cytosol] + Phosphate [cytosol] | several | - | k141_17_201 and k141_20_157 | -
Calcium efflux  via ABC system | ATP [cytosol] + Calcium [cytosol] + H2O [cytosol] -> ADP [cytosol] + Calcium [extracellular space] + H+ [cytosol] + Phosphate [cytosol] | several | 3.6.3.8 | k141_9_3 | -
Cadmium transport out via ABC system | ATP [cytosol] + Cadmium [cytosol] + H2O [cytosol] -> ADP [cytosol] + Cadmium [extracellular space] + H+ [cytosol] + Phosphate [cytosol] | several | 3.6.3.3, 3.6.3.46 | k141_19_32 or k141_23_22 | -
Cellobiose transport via ATP transporter | ATP [cytosol] + Cellobiose [extracellular space] + H2O [cytosol] -> ADP [cytosol] + Cellobiose [cytosol] + H+ [cytosol] + Phosphate [cytosol] | several | - | (k141_24_192 and k141_24_193) or (k141_24_190 and k141_24_193 and k141_24_194) | -
Choline transport via ABC system | ATP [cytosol] + Choline [extracellular space] + H2O [cytosol] -> ADP [cytosol] + Choline [cytosol] + H+ [cytosol] + Phosphate [cytosol] | several | - | k141_16_74 or k141_17_45 | -
COAt | CoA [extracellular space] <-> CoA [cytosol] | several | - | - | -
L-cysteine transport via ABC system | ATP [cytosol] + L-Cysteine [extracellular space] + H2O [cytosol] -> ADP [cytosol] + L-Cysteine [cytosol] + H+ [cytosol] + Phosphate [cytosol] | several | 3.6.3.21 | k141_20_126 or k141_20_127 or k141_20_349 or k141_6_2 or k141_6_3 or (k141_20_126 and k141_6_3) | -
D-alanine transport via proton symport | D-Alanine [extracellular space] + H+ [extracellular space] -> D-Alanine [cytosol] + H+ [cytosol] | several | - | k141_19_3 or k141_24_425 | -
Dextrin transport in via proton symport | Dextrin [extracellular space] + H+ [extracellular space] -> Dextrin [cytosol] + H+ [cytosol] | several | - | - | -
Dipeptide transport via ABC system  ala asp | Ala L asp L [extracellular space] + ATP [cytosol] + H2O [cytosol] -> ADP [cytosol] + Ala L asp L [cytosol] + H+ [cytosol] + Phosphate [cytosol] | several | - | k141_16_117 and k141_16_91 and k141_24_193 | -
Dipeptide transport via ABC system  gly glu | ATP [cytosol] + Gly glu L [extracellular space] + H2O [cytosol] -> ADP [cytosol] + Gly glu L [cytosol] + H+ [cytosol] + Phosphate [cytosol] | several | - | k141_16_117 and k141_16_91 and k141_24_193 | -
Dipeptide transport via ABC system  met ala | ATP [cytosol] + H2O [cytosol] + Met L ala L C8H16N2O3S [extracellular space] -> ADP [cytosol] + H+ [cytosol] + Met L ala L C8H16N2O3S [cytosol] + Phosphate [cytosol] | several | - | k141_16_117 and k141_16_91 and k141_24_193 | -
Dipeptide transport via ABC system  gly asp | ATP [cytosol] + Gly asp L [extracellular space] + H2O [cytosol] -> ADP [cytosol] + Gly asp L [cytosol] + H+ [cytosol] + Phosphate [cytosol] | several | - | k141_16_117 and k141_16_91 and k141_24_193 | -
Dipeptide transport via ABC system  gly pro L | ATP [cytosol] + Gly pro L C7H12N2O3 [extracellular space] + H2O [cytosol] -> ADP [cytosol] + Gly pro L C7H12N2O3 [cytosol] + H+ [cytosol] + Phosphate [cytosol] | several | - | k141_16_117 and k141_16_91 and k141_24_193 | -
Dipeptide transport via ABC system  cgly | ATP [cytosol] + Cys Gly [extracellular space] + H2O [cytosol] -> ADP [cytosol] + Cys Gly [cytosol] + H+ [cytosol] + Phosphate [cytosol] | several | - | k141_16_117 and k141_16_91 and k141_24_193 | -
Dipeptide transport via ABC system  ala glu | Ala L glu L [extracellular space] + ATP [cytosol] + H2O [cytosol] -> ADP [cytosol] + Ala L glu L [cytosol] + H+ [cytosol] + Phosphate [cytosol] | several | - | k141_16_117 and k141_16_91 and k141_24_193 | -
Dipeptide transport via ABC system  gly asn | ATP [cytosol] + Gly asn L [extracellular space] + H2O [cytosol] -> ADP [cytosol] + Gly asn L [cytosol] + H+ [cytosol] + Phosphate [cytosol] | several | - | k141_16_117 and k141_16_91 and k141_24_193 | -
5-Deoxy-D-ribose transport by diffusion | 5'-deoxyribose [cytosol] -> 5'-deoxyribose [extracellular space] | several | - | - | -
D-serine transport via proton symport | H+ [extracellular space] + D-Serine [extracellular space] -> H+ [cytosol] + D-Serine [cytosol] | several | - | k141_19_3 or k141_24_425 | -
1-deoxy-d-xyluose transport | 1-deoxy-D-xylulose [extracellular space] <-> 1-deoxy-D-xylulose [periplasm] | several | - | - | -
Iron (II) transport via ABC system | ATP [cytosol] + Fe2+ [extracellular space] + H2O [cytosol] -> ADP [cytosol] + Fe2+ [cytosol] + H+ [cytosol] + Phosphate [cytosol] | several | - | k141_17_147 or k141_20_170 or k141_20_231 | -
Iron (III) transport via ABC system | ATP [cytosol] + Iron (Fe3+) [extracellular space] + H2O [cytosol] -> ADP [cytosol] + Iron (Fe3+) [cytosol] + H+ [cytosol] + Phosphate [cytosol] | several | 3.6.3.30 | k141_0_19 or k141_16_74 or k141_20_325 or k141_24_280 or k141_24_305 | -
Ferric iron uptake, plasma membrane | Iron (Fe3+) [extracellular space] <-> Iron (Fe3+) [cytosol] | several | - | k141_24_415 | -
Iron  III  dicitrate transport via ABC system | ATP [cytosol] + 2 Citrate [extracellular space] + Iron (Fe3+) [extracellular space] + H2O [cytosol] -> ADP [cytosol] + 2 Citrate [cytosol] + Iron (Fe3+) [cytosol] + H+ [cytosol] + Phosphate [cytosol] | several | - | k141_20_231 | -
D-fructose transport via PEP:Pyr PTS | D-Fructose [extracellular space] + Phosphoenolpyruvate [cytosol] -> D-Fructose 1-phosphate [cytosol] + Pyruvate [cytosol] | several | - | k141_24_328 or k141_24_332 or (k141_24_328 and k141_24_334) | -
Galactitol transport via PEP:Pyr PTS | Galactitol [extracellular space] + Phosphoenolpyruvate [cytosol] -> Galactitol 1-phosphate [cytosol] + Pyruvate [cytosol] | several | - | k141_24_328 | -
D-galactose transport via ABC system | ATP [cytosol] + D-Galactose [extracellular space] + H2O [cytosol] -> ADP [cytosol] + D-Galactose [cytosol] + H+ [cytosol] + Phosphate [cytosol] | several | 3.6.3.17 | k141_20_138 or (k141_18_27 and k141_18_28) | -
D galactose transport in via proton symport | D-Galactose [extracellular space] + H+ [extracellular space] -> D-Galactose [cytosol] + H+ [cytosol] | several | - | k141_8_35 | -
D-glucosamine transport via PEP:Pyr PTS | D-Glucosamine [extracellular space] + Phosphoenolpyruvate [cytosol] -> D-Glucosamine 6-phosphate [cytosol] + Pyruvate [cytosol] | several | - | k141_24_125 or k141_24_328 | -
D gluconate transport via proton symport | D Gluconate [extracellular space] + H+ [extracellular space] -> D Gluconate [cytosol] + H+ [cytosol] | several | - | k141_24_296 | -
D-gluconate transport via proton symport, reversible | D-Gluconate [extracellular space] + H+ [extracellular space] -> D-Gluconate [cytosol] + H+ [cytosol] | several | - | k141_24_296 | -
D-glucose transport via ABC system | ATP [cytosol] + D-Glucose [extracellular space] + H2O [cytosol] -> ADP [cytosol] + D-Glucose [cytosol] + H+ [cytosol] + Phosphate [cytosol] | several | 3.6.3.17 | (k141_18_27 and k141_18_28) or (k141_6_7 and k141_7_21) or (k141_10_9 and k141_21_35 and k141_24_385) or (k141_10_9 and k141_20_4 and k141_6_7 and k141_8_20) | -
D-glucose transport via PEP:Pyr PTS | D-Glucose [extracellular space] + Phosphoenolpyruvate [cytosol] -> D-Glucose 6-phosphate [cytosol] + Pyruvate [cytosol] | several | - | k141_24_125 or k141_24_328 or (k141_24_125 and k141_24_328) | -
L-glutamine transport via ABC system | ATP [cytosol] + L-Glutamine [extracellular space] + H2O [cytosol] -> ADP [cytosol] + L-Glutamine [cytosol] + H+ [cytosol] + Phosphate [cytosol] | several | 3.6.3.21 | k141_20_126 or k141_20_127 or k141_20_349 or k141_20_46 or k141_6_2 or k141_6_3 or (k141_20_126 and k141_20_127) or (k141_20_129 and k141_20_46) or (k141_20_32 and k141_24_6 and k141_6_5) or (k141_10_17 and k141_20_128 and k141_20_129 and k141_20_32) or (k141_20_127 and k141_20_31 and k141_20_32 and k141_20_34) | -
Glucan transport via ATP transporter | ATP [cytosol] + Beta-1,3/1,4-glucan (Barley, n=6, Glc beta1->3,4 Glc) [extracellular space] + H2O [cytosol] -> ADP [cytosol] + Beta-1,3/1,4-glucan (Barley, n=6, Glc beta1->3,4 Glc) [cytosol] + H+ [cytosol] + Phosphate [cytosol] | several | - | k141_20_260 and k141_24_193 and k141_24_194 | -
Glucan transport via ATP transporter | ATP [cytosol] + Beta-1,3/1,4-glucan (Barley, n=4, Glc beta1->3,4 Glc) [extracellular space] + H2O [cytosol] -> ADP [cytosol] + Beta-1,3/1,4-glucan (Barley, n=4, Glc beta1->3,4 Glc) [cytosol] + H+ [cytosol] + Phosphate [cytosol] | several | - | k141_20_260 and k141_24_193 and k141_24_194 | -
L-glutamate transport via ABC system | ATP [cytosol] + L-Glutamate [extracellular space] + H2O [cytosol] -> ADP [cytosol] + L-Glutamate [cytosol] + H+ [cytosol] + Phosphate [cytosol] | several | 3.6.3.21 | k141_20_126 or k141_20_127 or k141_20_349 or k141_6_2 or k141_6_3 or (k141_10_17 and k141_20_128) or (k141_20_126 and k141_20_127) | -
Glycine betaine transport via ABC system | ATP [cytosol] + Glycine betaine [extracellular space] + H2O [cytosol] -> ADP [cytosol] + Glycine betaine [cytosol] + H+ [cytosol] + Phosphate [cytosol] | several | - | k141_16_74 or k141_17_195 or k141_17_45 or (k141_16_23 and k141_16_24) or (k141_16_24 and k141_17_195) | -
Sn-Glycerol 3-phosphate transport via ABC system | ATP [cytosol] + Glycerol 3-phosphate [extracellular space] + H2O [cytosol] -> ADP [cytosol] + Glycerol 3-phosphate [cytosol] + H+ [cytosol] + Phosphate [cytosol] | several | 3.6.3.20 | (k141_10_9 and k141_24_384 and k141_24_43) or (k141_18_35 and k141_24_384 and k141_24_387) | -
Glycine transport via ABC system | ATP [cytosol] + Glycine [periplasm] + H2O [cytosol] -> ADP [cytosol] + Glycine [cytosol] + H+ [cytosol] + Phosphate [cytosol] | several | - | (k141_20_128 and k141_20_32 and k141_24_7) or (k141_24_28 and k141_24_29 and k141_24_30 and k141_24_31) | -
Glutathione transport | ATP [cytosol] + Reduced glutathione [extracellular space] + H2O [cytosol] -> ADP [cytosol] + Reduced glutathione [cytosol] + H+ [cytosol] + Phosphate [cytosol] | several | - | k141_16_117 or (k141_16_117 and k141_16_89) or (k141_20_126 and k141_20_127) or (k141_20_126 and k141_6_3) or (k141_16_117 and k141_16_88 and k141_16_89) | -
H2s transport (diffusion) | Hydrogen sulfide [cytosol] <-> Hydrogen sulfide [extracellular space] | several | - | none (spontaneous) | -
L-histidine transport via ABC system | ATP [cytosol] + H2O [cytosol] + L-Histidine [extracellular space] -> ADP [cytosol] + H+ [cytosol] + L-Histidine [cytosol] + Phosphate [cytosol] | several | 3.6.3.21 | k141_20_126 or k141_20_127 or k141_20_131 or k141_20_349 or k141_24_6 or k141_6_2 or k141_6_3 | -
L histidine reversible transport via proton symport | H+ [extracellular space] + L-Histidine [extracellular space] -> H+ [cytosol] + L-Histidine [cytosol] | several | - | k141_0_89 | -
Hydroxymethl pyrimidine phosphate ABC transport | 4-Amino-5-hydroxymethyl-2-methylpyrimidine [extracellular space] + ATP [cytosol] + H2O [cytosol] -> 4-Amino-5-hydroxymethyl-2-methylpyrimidine [cytosol] + ADP [cytosol] + H+ [cytosol] + Phosphate [cytosol] | several | - | k141_17_188 and k141_17_189 | -
Hydroquinone transport inout via proton symport | H+ [extracellular space] + Hydroquinone [extracellular space] <-> H+ [cytosol] + Hydroquinone [cytosol] | several | - | - | -
L-isoleucine transport via ABC system | ATP [cytosol] + H2O [cytosol] + L-Isoleucine [extracellular space] -> ADP [cytosol] + H+ [cytosol] + L-Isoleucine [cytosol] + Phosphate [cytosol] | several | - | k141_20_126 or k141_20_127 or k141_20_349 or k141_6_2 or k141_6_3 or (k141_24_28 and k141_24_29 and k141_24_30 and k141_24_31) | -
L isoleucine reversible transport via proton symport | H+ [extracellular space] + L-Isoleucine [extracellular space] -> H+ [cytosol] + L-Isoleucine [cytosol] | several | - | k141_20_195 or (k141_20_195 and k141_20_196) | -
Myo-Inositol transport (transport mechanism unknown - evidence from biolog data) | Myo-Inositol [extracellular space] <-> Myo-Inositol [cytosol] | several | - | - | -
Inositol transport in via ABC transport | ATP [cytosol] + H2O [cytosol] + Myo-Inositol [extracellular space] -> ADP [cytosol] + H+ [cytosol] + Myo-Inositol [cytosol] + Phosphate [cytosol] | several | - | k141_10_9 and k141_18_28 and k141_8_19 | -
Inositol transport in via proton symport | H+ [extracellular space] + Myo-Inositol [extracellular space] -> H+ [cytosol] + Myo-Inositol [cytosol] | several | - | k141_16_98 | -
Lactose transport via ABC system (import) | ATP [cytosol] + H2O [cytosol] + Lactose [extracellular space] -> ADP [cytosol] + H+ [cytosol] + Lactose [cytosol] + Phosphate [cytosol] | several | - | (k141_24_190 and k141_24_194) or (k141_6_7 and k141_7_21) or (k141_7_21 and k141_7_22) | -
Cysteate transport via ABC system | L-Cysteate [extracellular space] + ATP [cytosol] + H2O [cytosol] -> L-Cysteate [cytosol] + ADP [cytosol] + H+ [cytosol] + Phosphate [cytosol] | several | - | k141_24_70 | -
L-leucine transport via ABC system | ATP [cytosol] + H2O [cytosol] + L-Leucine [extracellular space] -> ADP [cytosol] + H+ [cytosol] + L-Leucine [cytosol] + Phosphate [cytosol] | several | - | k141_20_126 or k141_20_127 or k141_20_349 or k141_6_2 or k141_6_3 or (k141_24_28 and k141_24_29 and k141_24_30 and k141_24_31) | -
L leucine reversible transport via proton symport | H+ [extracellular space] + L-Leucine [extracellular space] -> H+ [cytosol] + L-Leucine [cytosol] | several | - | k141_20_195 or k141_20_22 or (k141_20_195 and k141_20_196) | -
Lipoate transport via proton symport | H+ [extracellular space] + Lipoate [extracellular space] -> H+ [cytosol] + Lipoate [cytosol] | several | - | k141_4_13 | -
Laminoribiose transport via ABC-transporter | ATP [cytosol] + H2O [cytosol] + Laminaribiose [extracellular space] -> ADP [cytosol] + H+ [cytosol] + Laminaribiose [cytosol] + Phosphate [cytosol] | several | - | (k141_18_27 and k141_18_28) or (k141_24_190 and k141_24_193 and k141_24_194) | -
MALTHPabc | ATP [cytosol] + H2O [cytosol] + Maltoheptaose [extracellular space] -> ADP [cytosol] + H+ [cytosol] + Maltoheptaose [cytosol] + Phosphate [cytosol] | several | - | k141_10_9 and k141_21_35 and k141_24_385 | -
Maltohexaose transport via ABC system | ATP [cytosol] + H2O [cytosol] + Maltohexaose [extracellular space] -> ADP [cytosol] + H+ [cytosol] + Maltohexaose [cytosol] + Phosphate [cytosol] | several | - | k141_10_9 and k141_18_27 and k141_18_28 | -
Maltotriose transport via ABC system | ATP [cytosol] + H2O [cytosol] + Maltotriose [extracellular space] -> ADP [cytosol] + H+ [cytosol] + Maltotriose [cytosol] + Phosphate [cytosol] | several | 3.6.3 | k141_18_27 or (k141_18_27 and k141_18_28) or (k141_10_9 and k141_18_27 and k141_18_28) | -
Maltose transport via ABC system | ATP [cytosol] + H2O [cytosol] + Maltose [extracellular space] -> ADP [cytosol] + H+ [cytosol] + Maltose [cytosol] + Phosphate [cytosol] | several | 3.6.3.19 | k141_10_9 or k141_18_27 or (k141_13_7 and k141_19_12) or (k141_18_27 and k141_18_28) or (k141_6_7 and k141_7_21) or (k141_10_9 and k141_21_35 and k141_24_385) or (k141_10_9 and k141_20_4 and k141_6_7 and k141_8_20) | -
Maltose transport via PEP:Pyr PTS | Maltose [extracellular space] + Phosphoenolpyruvate [cytosol] -> Maltose 6'-phosphate [cytosol] + Pyruvate [cytosol] | several | - | k141_24_125 or k141_24_328 or (k141_24_125 and k141_24_328) | -
D-Malate transport (transport mechanism unknown - evidence from biolog data) | D-Malate [extracellular space] <-> D-Malate [cytosol] | several | - | - | -
Mannobiose transport via ABC transporter | ATP [cytosol] + H2O [cytosol] + Mannobiose (beta-1,4) [extracellular space] -> ADP [cytosol] + H+ [cytosol] + Mannobiose (beta-1,4) [cytosol] + Phosphate [cytosol] | several | - | (k141_24_192 and k141_24_193) or (k141_16_91 and k141_24_192 and k141_24_193) | -
Mannotriose transport via ABC transporter | ATP [cytosol] + H2O [cytosol] + Mannotriose (beta-1,4) [extracellular space] -> ADP [cytosol] + H+ [cytosol] + Mannotriose (beta-1,4) [cytosol] + Phosphate [cytosol] | several | - | k141_24_192 and k141_24_193 | -
D-mannose transport via PEP:Pyr PTS | D-Mannose [extracellular space] + Phosphoenolpyruvate [cytosol] -> D-Mannose 6-phosphate [cytosol] + Pyruvate [cytosol] | several | - | k141_24_328 or (k141_24_125 and k141_24_328) | -
Melibiose transport via ABC system (import) | ATP [cytosol] + H2O [cytosol] + Melibiose [extracellular space] -> ADP [cytosol] + H+ [cytosol] + Melibiose [cytosol] + Phosphate [cytosol] | several | - | k141_18_27 and k141_18_28 | -
D-methionine transport via ABC system | ATP [cytosol] + H2O [cytosol] + D-Methionine [extracellular space] -> ADP [cytosol] + H+ [cytosol] + D-Methionine [cytosol] + Phosphate [cytosol] | several | - | (k141_16_22 and k141_16_24 and k141_20_37) or (k141_16_22 and k141_20_37 and k141_20_38) or (k141_16_24 and k141_20_36 and k141_20_37) or (k141_24_7 and k141_6_2 and k141_6_3 and k141_6_5) | -
L-Methionine S-oxide transport via ABC system | ATP [cytosol] + H2O [cytosol] + L-Methionine Sulfoxide [extracellular space] -> ADP [cytosol] + H+ [cytosol] + L-Methionine Sulfoxide [cytosol] + Phosphate [cytosol] | several | - | k141_16_22 and k141_20_38 | -
L-Methionine R-oxide transport via ABC system | ATP [cytosol] + H2O [cytosol] + L-methionine-R-sulfoxide [extracellular space] -> ADP [cytosol] + H+ [cytosol] + L-methionine-R-sulfoxide [cytosol] + Phosphate [cytosol] | several | - | k141_16_22 and k141_20_38 | -
L methionine R oxide transport via ABC system | ATP [cytosol] + H2O [cytosol] + L methionine R oxide [extracellular space] -> ADP [cytosol] + H+ [cytosol] + L methionine R oxide [cytosol] + Phosphate [cytosol] | several | - | (k141_16_22 and k141_16_24 and k141_20_37) or (k141_24_7 and k141_6_2 and k141_6_3 and k141_6_5) | -
L methionine S oxide transport via ABC system | ATP [cytosol] + H2O [cytosol] + L Methionine S oxide [extracellular space] -> ADP [cytosol] + H+ [cytosol] + L Methionine S oxide [cytosol] + Phosphate [cytosol] | several | - | (k141_16_22 and k141_16_24 and k141_20_37) or (k141_24_7 and k141_6_2 and k141_6_3 and k141_6_5) | -
L-methionine transport via ABC system | ATP [cytosol] + H2O [cytosol] + L-Methionine [extracellular space] -> ADP [cytosol] + H+ [cytosol] + L-Methionine [cytosol] + Phosphate [cytosol] | several | - | k141_20_126 or k141_20_127 or k141_20_349 or k141_6_2 or k141_6_3 or (k141_16_22 and k141_16_24) or (k141_16_24 and k141_20_36) or (k141_16_22 and k141_16_24 and k141_20_37) or (k141_16_22 and k141_20_37 and k141_20_38) or (k141_16_24 and k141_20_36 and k141_20_37) or (k141_24_7 and k141_6_2 and k141_6_3 and k141_6_5) | -
D-Mannitol 1-phosphate transport (transport mechanism unknown - evidence from biolog data) | D-Mannitol 1-phosphate [extracellular space] <-> D-Mannitol 1-phosphate [cytosol] | several | - | - | -
Mannitol transport via PEP:Pyr PTS | D-Mannitol [extracellular space] + Phosphoenolpyruvate [cytosol] -> D-Mannitol 1-phosphate [cytosol] + Pyruvate [cytosol] | several | - | k141_24_328 | -
Methanesulfonate transport via ABC system | ATP [cytosol] + H2O [cytosol] + Methanesulfonate [extracellular space] -> ADP [cytosol] + H+ [cytosol] + Methanesulfonate [cytosol] + Phosphate [cytosol] | several | - | k141_24_70 | -
Sodium proton antiporter (H:NA is 2) | 2 H+ [extracellular space] + Sodium [cytosol] -> 2 H+ [cytosol] + Sodium [extracellular space] | several | - | k141_19_1 or (k141_19_1 and k141_20_173) | -
L phenylalanine reversible transport via proton symport | H+ [extracellular space] + L-Phenylalanine [extracellular space] -> H+ [cytosol] + L-Phenylalanine [cytosol] | several | - | k141_24_425 or (k141_19_3 and k141_24_198) | -
Phosphate transport via ABC system | ATP [cytosol] + H2O [cytosol] + Phosphate [extracellular space] -> ADP [cytosol] + H+ [cytosol] + 2 Phosphate [cytosol] | several | 3.6.3.27 | k141_24_214 or k141_24_215 or k141_24_216 or (k141_24_214 and k141_24_215) or (k141_24_214 and k141_24_216) or (k141_24_214 and k141_24_215 and k141_24_216) or (k141_24_214 and k141_24_215 and k141_24_217) or (k141_24_214 and k141_24_215 and k141_24_216 and k141_24_217) | -
Propanoyl phosphate transport (transport mechanism unknown - evidence from biolog data) | Propanoyl phosphate [extracellular space] <-> Propanoyl phosphate [cytosol] | several | - | - | -
Diphosphate transport in via ABC system | ATP [cytosol] + H2O [cytosol] + Diphosphate [extracellular space] -> ADP [cytosol] + H+ [cytosol] + Phosphate [cytosol] + Diphosphate [cytosol] | several | - | k141_24_214 | -
Tripeptide Opp3 transport | ATP [cytosol] + H2O [cytosol] + Proline-histidine-glutamine tripeptide [extracellular space] -> ADP [cytosol] + H+ [cytosol] + Phosphate [cytosol] + Proline-histidine-glutamine tripeptide [cytosol] | several | - | k141_16_87 and k141_16_88 and k141_20_15 and k141_24_193 | -
L-proline transport via ABC system | ATP [cytosol] + H2O [cytosol] + L-Proline [extracellular space] -> ADP [cytosol] + H+ [cytosol] + Phosphate [cytosol] + L-Proline [cytosol] | several | - | k141_16_189 or k141_20_126 or k141_20_127 or k141_20_349 or k141_6_2 or k141_6_3 or (k141_16_23 and k141_16_24) or (k141_16_24 and k141_17_195) | -
Putrescine transport via ABC system | ATP [cytosol] + H2O [cytosol] + Putrescine [extracellular space] -> ADP [cytosol] + H+ [cytosol] + Phosphate [cytosol] + Putrescine [cytosol] | several | 3.6.3.31 | k141_24_13 or k141_24_305 or (k141_0_19 and k141_6_8) or (k141_10_24 and k141_24_42) or (k141_24_13 and k141_24_384) | -
Agmatine/putrescine antiporter (periplasm) | Agmatine [periplasm] + Putrescine [cytosol] <-> Agmatine [cytosol] + Putrescine [periplasm] | several | - | k141_19_3 | -
Riboflavin transport in via proton symport | H+ [extracellular space] + Riboflavin C17H20N4O6 [extracellular space] -> H+ [cytosol] + Riboflavin C17H20N4O6 [cytosol] | several | - | k141_17_201 and k141_20_157 | -
L-Rhamnose transport (transport mechanism unknown - evidence from biolog data) | L-Rhamnose [extracellular space] <-> L-Rhamnose [cytosol] | several | - | - | -
L-rhamnose transport (ATP-dependent) | ATP [cytosol] + H2O [cytosol] + L-Rhamnose [extracellular space] -> ADP [cytosol] + H+ [cytosol] + Phosphate [cytosol] + L-Rhamnose [cytosol] | several | - | k141_16_117 and k141_16_209 and k141_16_87 and k141_16_88 | -
Tripeptide transport | ATP [cytosol] + H2O [cytosol] + Serine-glutamine-glycine tripeptide [extracellular space] -> ADP [cytosol] + H+ [cytosol] + Phosphate [cytosol] + Serine-glutamine-glycine tripeptide [cytosol] | several | - | k141_16_87 and k141_16_88 and k141_20_15 and k141_24_193 | -
L-serine transport via ABC system (periplasm) | ATP [cytosol] + H2O [cytosol] + L-Serine [periplasm] -> ADP [cytosol] + H+ [cytosol] + Phosphate [cytosol] + L-Serine [cytosol] | several | - | k141_24_28 and k141_24_29 and k141_24_30 and k141_24_31 | -
L serine reversible transport via proton symport | H+ [extracellular space] + L-Serine [extracellular space] -> H+ [cytosol] + L-Serine [cytosol] | several | - | k141_19_3 or k141_24_425 | -
SKMt2 | H+ [extracellular space] + Shikimate [extracellular space] -> H+ [cytosol] + Shikimate [cytosol] | several | - | k141_19_10 | -
Siderophore Mediated Iron Acquisition: Staphyloferrin A transport via ABC | ATP [cytosol] + H2O [cytosol] + Iron bound extracellular staphyloferrin B [extracellular space] -> ADP [cytosol] + Fe2+ [cytosol] + H+ [cytosol] + Phosphate [cytosol] + Staphyloferrin B [cytosol] | several | - | k141_20_231 | -
STFRNBt | Staphyloferrin B [cytosol] -> Staphyloferrin B [extracellular space] | several | - | - | -
Siderophore Mediated Iron Acquisition: Staphyloferrin B transport via ABC | ATP [cytosol] + H2O [cytosol] + Iron bound extracellular staphyloferrin A [extracellular space] -> ADP [cytosol] + Fe2+ [cytosol] + H+ [cytosol] + Phosphate [cytosol] + Staphyloferrin A [cytosol] | several | - | k141_20_231 | -
Siderophore Mediated Iron Acquisition: Staphyloferrin A export | ATP [cytosol] + H2O [cytosol] + Staphyloferrin A [cytosol] -> ADP [cytosol] + H+ [cytosol] + Phosphate [cytosol] + Staphyloferrin A [extracellular space] | several | - | k141_20_231 | -
Spermidine transport via ABC system | ATP [cytosol] + H2O [cytosol] + Spermidine [extracellular space] -> ADP [cytosol] + H+ [cytosol] + Phosphate [cytosol] + Spermidine [cytosol] | several | 3.6.3.31 | k141_24_13 or k141_24_305 or k141_24_384 or (k141_0_19 and k141_6_8) or (k141_10_24 and k141_24_42) | -
Sucrose ABC transporter (periplasm) | ATP [cytosol] + H2O [cytosol] + Sucrose [periplasm] -> ADP [cytosol] + H+ [cytosol] + Phosphate [cytosol] + Sucrose [cytosol] | several | - | k141_10_9 and k141_24_384 and k141_7_21 | -
Sucrose transport via PEP:Pyr PTS | Phosphoenolpyruvate [cytosol] + Sucrose [extracellular space] -> Pyruvate [cytosol] + Sucrose 6-phosphate [cytosol] | several | - | k141_24_125 or k141_24_328 or (k141_24_125 and k141_24_328) | -
Sulfate transport via ABC system | ATP [cytosol] + H2O [cytosol] + Sulfate [extracellular space] -> ADP [cytosol] + H+ [cytosol] + Phosphate [cytosol] + Sulfate [cytosol] | several | 3.6.3.25 | k141_16_255 or k141_24_305 | -
Sulfur diffusion | Sulfur [extracellular space] <-> Sulfur [cytosol] | several | - | none (spontaneous) | -
Tartrate/succinate antiporter | Succinate [cytosol] + L-tartrate [extracellular space] <-> Succinate [extracellular space] + L-tartrate [cytosol] | several | - | - | -
Taurine transport via ABC system | ATP [cytosol] + H2O [cytosol] + Taurine [extracellular space] -> ADP [cytosol] + H+ [cytosol] + Phosphate [cytosol] + Taurine [cytosol] | several | 3.6.3.36 | k141_17_188 or k141_17_45 or k141_24_70 | -
Thiamine transport via ABC system | ATP [cytosol] + H2O [cytosol] + Thiamin [extracellular space] -> ADP [cytosol] + H+ [cytosol] + Phosphate [cytosol] + Thiamin [cytosol] | several | - | k141_17_188 and k141_17_189 | -
L threonine reversible transport via proton symport | H+ [extracellular space] + L-Threonine [extracellular space] -> H+ [cytosol] + L-Threonine [cytosol] | several | - | k141_24_425 | -
Trehalose  transport via ABC system | ATP [cytosol] + H2O [cytosol] + Trehalose [extracellular space] -> ADP [cytosol] + H+ [cytosol] + Phosphate [cytosol] + Trehalose [cytosol] | several | - | k141_18_27 or (k141_10_9 and k141_21_35 and k141_24_385) | -
Trehalose transport via PEP:Pyr PTS | Phosphoenolpyruvate [cytosol] + Trehalose [extracellular space] -> Pyruvate [cytosol] + Alpha,alpha'-Trehalose 6-phosphate [cytosol] | several | 2.7.1.69 | k141_24_328 or (k141_24_125 and k141_24_328) | -
L tryptophan reversible transport via proton symport | H+ [extracellular space] + L-Tryptophan [extracellular space] -> H+ [cytosol] + L-Tryptophan [cytosol] | several | - | k141_19_3 or k141_24_425 | -
Thiosulfate transport via ABC system | ATP [cytosol] + H2O [cytosol] + Thiosulfate [extracellular space] -> ADP [cytosol] + H+ [cytosol] + Phosphate [cytosol] + Thiosulfate [cytosol] | several | 3.6.3.25 | k141_16_255 | -
Trithionate transport | Trithionate [extracellular space] -> Trithionate [periplasm] | several | - | - | -
L tyrosine reversible transport via proton symport | H+ [extracellular space] + L-Tyrosine [extracellular space] -> H+ [cytosol] + L-Tyrosine [cytosol] | several | - | k141_19_3 or k141_24_425 | -
Urate permease | H+ [extracellular space] + Urate [extracellular space] -> H+ [cytosol] + Urate [cytosol] | several | - | k141_20_255 or k141_20_320 | -
Uracil transport in via proton symport | H+ [extracellular space] + Uracil [extracellular space] -> H+ [cytosol] + Uracil [cytosol] | several | - | k141_20_180 or k141_20_320 | -
L-valine transport via ABC system | ATP [cytosol] + H2O [cytosol] + L-Valine [extracellular space] -> ADP [cytosol] + H+ [cytosol] + Phosphate [cytosol] + L-Valine [cytosol] | several | - | k141_20_126 or k141_20_127 or k141_20_349 or k141_6_2 or k141_6_3 or (k141_24_28 and k141_24_29 and k141_24_30 and k141_24_31) | -
L valine reversible transport via proton symport | H+ [extracellular space] + L-Valine [extracellular space] -> H+ [cytosol] + L-Valine [cytosol] | several | - | k141_20_195 or k141_20_22 or (k141_20_195 and k141_20_196) | -
Xanthine transport in via proton symport | H+ [extracellular space] + Xanthine [extracellular space] -> H+ [cytosol] + Xanthine [cytosol] | several | - | k141_20_255 | -
Xylotriose ABC transport | ATP [cytosol] + H2O [cytosol] + Xylotriose [extracellular space] -> ADP [cytosol] + H+ [cytosol] + Phosphate [cytosol] + Xylotriose [cytosol] | several | - | k141_24_190 and k141_24_191 and k141_24_193 and k141_24_194 | -
Oligo-xylan ABC transport | ATP [cytosol] + H2O [cytosol] + Xylan (4 backbone units, 1 glcur side chain) [extracellular space] -> ADP [cytosol] + H+ [cytosol] + Phosphate [cytosol] + Xylan (4 backbone units, 1 glcur side chain) [cytosol] | several | - | (k141_16_117 and k141_16_87 and k141_16_88 and k141_20_11) or (k141_24_190 and k141_24_191 and k141_24_193 and k141_24_194) | -
Xylobiose ABC transport | ATP [cytosol] + H2O [cytosol] + Xylobiose [extracellular space] -> ADP [cytosol] + H+ [cytosol] + Phosphate [cytosol] + Xylobiose [cytosol] | several | - | k141_24_190 and k141_24_191 and k141_24_193 and k141_24_194 | -
D-xylose transport via ABC system | ATP [cytosol] + H2O [cytosol] + D-Xylose [extracellular space] -> ADP [cytosol] + H+ [cytosol] + Phosphate [cytosol] + D-Xylose [cytosol] | several | - | k141_20_139 or (k141_16_117 and k141_16_87 and k141_16_88 and k141_20_11) or (k141_24_190 and k141_24_191 and k141_24_193 and k141_24_194) | -
D-xylose transport in via proton symport | H+ [extracellular space] + D-Xylose [extracellular space] -> H+ [cytosol] + D-Xylose [cytosol] | several | - | k141_6_8 | -
Facilitated diffusion | Folate [extracellular space] -> Folate [cytosol] | several | - | k141_17_201 and k141_20_157 | -
Acetoin transport via ABC system | R Acetoin [extracellular space] + ATP [cytosol] + H2O [cytosol] -> R Acetoin [cytosol] + ADP [cytosol] + H+ [cytosol] + Phosphate [cytosol] | several | - | k141_20_160 or (k141_17_147 and k141_20_46 and k141_20_48) | -
Acetoin efflux  via ABC system | R Acetoin [cytosol] + ATP [cytosol] + H2O [cytosol] -> R Acetoin [extracellular space] + ADP [cytosol] + H+ [cytosol] + Phosphate [cytosol] | several | - | k141_17_147 and k141_20_46 and k141_20_48 | -
Cadminum transport out via antiport | Cadmium [cytosol] + H+ [extracellular space] + Potassium [extracellular space] -> Cadmium [extracellular space] + H+ [cytosol] + Potassium [cytosol] | several | - | k141_16_142 | -
Potassium transport via uniport (facilitated diffusion) | Potassium [extracellular space] <-> Potassium [cytosol] | several | - | k141_17_153 | -
Ammonium transport out via K+ antiport | Potassium [cytosol] + Ammonium [extracellular space] -> Potassium [extracellular space] + Ammonium [cytosol] | several | - | k141_24_396 | -
Zinc transport out via antiport | H+ [extracellular space] + Potassium [extracellular space] + Zinc [cytosol] -> H+ [cytosol] + Potassium [cytosol] + Zinc [extracellular space] | several | - | k141_16_142 | -
Zinc transport via ABC system | ATP [cytosol] + H2O [cytosol] + Zinc [extracellular space] -> ADP [cytosol] + H+ [cytosol] + Phosphate [cytosol] + Zinc [cytosol] | several | 3.6.3.5 | k141_0_19 or k141_19_32 or k141_20_231 or k141_20_325 or (k141_20_230 and k141_20_231) or (k141_20_11 and k141_20_12 and k141_20_14) | -
Cobalt (Co+2) transport via diffusion (extracellular to cytoplasm) | Co2+ [cytosol] <-> Co2+ [extracellular space] | several | - | k141_17_19 | -
Cobalt transport via ABC system | ATP [cytosol] + Co2+ [extracellular space] + H2O [cytosol] -> ADP [cytosol] + Co2+ [cytosol] + H+ [cytosol] + Phosphate [cytosol] | several | - | k141_17_201 or k141_20_157 or (k141_17_201 and k141_20_157) or (k141_20_11 and k141_20_12 and k141_20_14) | -
Copper transport via ABC system | ATP [cytosol] + Copper [extracellular space] + H2O [cytosol] -> ADP [cytosol] + Copper [cytosol] + H+ [cytosol] + Phosphate [cytosol] | several | 3.6.3.4 | k141_23_22 | -
Copper export via ATPase | ATP [cytosol] + Copper [cytosol] + H2O [cytosol] -> ADP [cytosol] + Copper [extracellular space] + H+ [cytosol] + Phosphate [cytosol] | several | 3.6.3.4 | k141_23_22 | -
Magnesium transport via ABC system | ATP [cytosol] + H2O [cytosol] + Magnesium [extracellular space] -> ADP [cytosol] + H+ [cytosol] + Magnesium [cytosol] + Phosphate [cytosol] | several | 3.6.3.2 | k141_16_81 or k141_17_19 | -
Magnesium transport in/out via permease (no H+) | Magnesium [cytosol] <-> Magnesium [extracellular space] | several | - | k141_17_19 | -
Manganese transport via ABC system | ATP [cytosol] + H2O [cytosol] + Manganese [extracellular space] -> ADP [cytosol] + H+ [cytosol] + Manganese [cytosol] + Phosphate [cytosol] | several | 3.6.3.35 | k141_0_19 or k141_17_53 or k141_20_230 or (k141_20_231 and k141_20_232) | -
T0034b | ATP [cytosol] + H2O [cytosol] + Manganese [cytosol] -> ADP [cytosol] + H+ [cytosol] + Manganese [extracellular space] + Phosphate [cytosol] | several | 3.6.3.35 | k141_20_230 | -
Manganese transport in via proton symport | H+ [extracellular space] + Manganese [extracellular space] -> H+ [cytosol] + Manganese [cytosol] | several | - | k141_21_46 | -
Mn2t | 2 H+ [extracellular space] + Manganese [cytosol] -> 2 H+ [cytosol] + Manganese [extracellular space] | several | - | k141_21_46 | -
Molybdate transport via ABC system | ATP [cytosol] + H2O [cytosol] + Molybdate [extracellular space] -> ADP [cytosol] + H+ [cytosol] + Molybdate [cytosol] + Phosphate [cytosol] | several | 3.6.3.29 | k141_6_8 or k141_7_22 or k141_8_3 or (k141_24_258 and k141_24_42) | -
T06232b | ATP [cytosol] + H2O [cytosol] + Molybdate [cytosol] -> ADP [cytosol] + H+ [cytosol] + Molybdate [extracellular space] + Phosphate [cytosol] | several | 3.6.3.29 | k141_24_258 and k141_24_42 | -
Nickel transport via ABC system | ATP [cytosol] + H2O [cytosol] + Nickel [extracellular space] -> ADP [cytosol] + H+ [cytosol] + Nickel [cytosol] + Phosphate [cytosol] | several | 3.6.3.24 | k141_16_119 or k141_20_37 or (k141_16_88 and k141_16_89 and k141_20_11) or (k141_20_11 and k141_20_12 and k141_20_14) | -
Nickel transport in/out via permease(noH+) | Nickel [cytosol] <-> Nickel [extracellular space] | several | - | - | -
D-ribose transport via ABC system | ATP [cytosol] + H2O [cytosol] + D-Ribose [extracellular space] -> ADP [cytosol] + H+ [cytosol] + Phosphate [cytosol] + D-Ribose [cytosol] | several | 3.6.3.17 | (k141_20_139 and k141_20_140) or (k141_20_139 and k141_20_141) or (k141_6_7 and k141_7_21) or (k141_10_9 and k141_21_35 and k141_24_385) or (k141_20_138 and k141_20_139 and k141_20_140) or (k141_20_138 and k141_20_139 and k141_20_141) or (k141_10_9 and k141_20_4 and k141_6_7 and k141_8_20) | -
D ribose transport out via ABC system | ATP [cytosol] + H2O [cytosol] + D-Ribose [cytosol] -> ADP [cytosol] + H+ [cytosol] + Phosphate [cytosol] + D-Ribose [extracellular space] | several | - | k141_20_138 and k141_20_139 and k141_20_141 | -

Genes: k141_24_125, k141_24_328, k141_20_160, k141_17_147, k141_20_46, k141_20_48, k141_19_3, k141_20_126, k141_20_127, k141_20_349, k141_6_2, k141_6_3, k141_24_28, k141_24_29, k141_24_30, k141_24_31, k141_0_103, k141_6_7, k141_7_21, k141_16_225, k141_6_8, k141_24_332, k141_10_17, k141_20_128, k141_0_89, k141_17_201, k141_20_157, k141_9_3, k141_19_32, k141_23_22, k141_16_142, k141_24_192, k141_24_193, k141_24_190, k141_24_194, k141_16_74, k141_17_45, k141_17_19, k141_20_11, k141_20_12, k141_20_14, k141_24_425, k141_16_117, k141_16_91, k141_20_170, k141_20_231, k141_0_19, k141_20_325, k141_24_280, k141_24_305, k141_24_415, k141_24_334, k141_20_138, k141_18_27, k141_18_28, k141_8_35, k141_24_296, k141_10_9, k141_21_35, k141_24_385, k141_20_4, k141_8_20, k141_20_129, k141_20_32, k141_24_6, k141_6_5, k141_20_31, k141_20_34, k141_20_260, k141_17_195, k141_16_23, k141_16_24, k141_24_384, k141_24_43, k141_18_35, k141_24_387, k141_24_7, k141_16_89, k141_16_88, k141_20_131, k141_17_188, k141_17_189, k141_20_195, k141_20_196, k141_8_19, k141_16_98, k141_17_153, k141_7_22, k141_24_70, k141_20_22, k141_4_13, k141_13_7, k141_19_12, k141_16_22, k141_20_37, k141_20_38, k141_20_36, k141_16_81, k141_17_53, k141_20_230, k141_20_232, k141_21_46, k141_8_3, k141_24_258, k141_24_42, k141_19_1, k141_20_173, k141_24_396, k141_16_119, k141_24_198, k141_24_214, k141_24_215, k141_24_216, k141_24_217, k141_16_87, k141_20_15, k141_16_189, k141_24_13, k141_10_24, k141_20_139, k141_20_140, k141_20_141, k141_16_209, k141_19_10, k141_16_255, k141_20_255, k141_20_320, k141_20_180, k141_24_191

Subsystem: Transport